Glycolysis / Gluconeogenesis in Neisseria meningitidis serogroup B (strain MC58)
Subsystem of Path2Models BMID000000140712, a genome-scale metabolic model of Neisseria meningitidis serogroup B (strain MC58). It holds 38 reactions and 48 genes.
The model assigns no subsystems; reactions are grouped by the KEGG pathway of their KEGG reaction, so a group may be only a fragment of its pathway. Arrows are two-way because the pipeline did not curate directions.

- D-fructofuranose 1,6-bisphosphate(4-) <=> D-glyceraldehyde 3-phosphate + glycerone phosphate in the intracellular. D-fructose-1,6-bisphosphate D-glyceraldehyde-3-phosphate-lyase (glycerone-phosphate-forming) (EC 4.1.2.13), encoded by NMB1869 or MetaCyc_GHGG_1925_MONOMER.
- H(+) + NADH(2-) + 3-phosphonato-D-glyceroyl phosphate(4-) <=> D-glyceraldehyde 3-phosphate + NAD(+) + phosphate in the intracellular. D-glyceraldehyde-3-phosphate:NAD+ oxidoreductase (phosphorylating) (EC 1.2.1.12, 1.2.1.13, 1.2.1.59), encoded by NMB0207 or NMB2159 or MetaCyc_GHGG_218_MONOMER or MetaCyc_GHGG_2224_MONOMER.
- glycerone phosphate <=> D-glyceraldehyde 3-phosphate in the intracellular. D-glyceraldehyde-3-phosphate aldose-ketose-isomerase (EC 5.3.1.1), encoded by NMB1887 or MetaCyc_GHGG_1943_MONOMER.
- H(+) + 3-phosphonato-D-glyceroyl phosphate(4-) + NADPH <=> NADP(+) + D-glyceraldehyde 3-phosphate + phosphate in the intracellular. D-glyceraldehyde-3-phosphate:NADP+ oxidoreductase (phosphorylating) (EC 1.2.1.13, 1.2.1.59), encoded by NMB0207 or NMB2159.
- H(+) + NADPH + acetaldehyde <=> ethanol + NADP(+) in the intracellular. Ethanol:NADP+ oxidoreductase (EC 1.1.1.1, 1.1.1.184, 1.1.1.191, 1.1.1.2, 1.1.1.21, 1.1.1.215, 1.1.1.263, 1.1.1.265, 1.1.1.283, 1.1.1.71, 1.1.1.72, 1.1.1.79, 1.1.1.91), encoded by NMB0546 or NMB1304 or NMB1395.
- H(+) + NADH(2-) + acetaldehyde <=> ethanol + NAD(+) in the intracellular. ethanol:NAD+ oxidoreductase (EC 1.1.1.1, 1.1.1.6, 1.1.1.71, 1.1.1.78), encoded by NMB0546 or NMB1304 or NMB1395 or MetaCyc_GHGG_630_MONOMER or MetaCyc_GHGG_1342_MONOMER or MetaCyc_GHGG_1433_MONOMER.
- 2 H(+) + 2 ferrocytochrome c + acetaldehyde <=> 2 ferricytochrome c + ethanol in the intracellular. ethanol:cytochrome c oxidoreductase (EC 1.1.2.8), encoded by NMB0546 or NMB1304 or NMB1395.
- 2 H(+) + 2 a reduced cytochrome cL + acetaldehyde <=> ethanol + 2 Cytochrome cL in the intracellular. ethanol:cytochrome c oxidoreductase (EC 1.1.2.7), encoded by NMB0546 or NMB1304 or NMB1395.
- H(+) + NADH(2-) + Enzyme N6-(lipoyl)lysine <=> dihydrolipoylprotein + NAD(+) in the intracellular. enzyme N6-(dihydrolipoyl)lysine:NAD+ oxidoreductase (EC 1.8.1.4), encoded by NMB0947 or NMB0957 or NMB1344 or NMB0955 or NMB0956 or NMB1341 or NMB1342.
- dihydrolipoylprotein + acetyl-CoA(4-) <=> CoA + [Dihydrolipoyllysine-residue acetyltransferase] S-acetyldihydrolipoyllysine in the intracellular. acetyl-CoA:enzyme N6-(dihydrolipoyl)lysine S-acetyltransferase (EC 2.3.1.12), encoded by NMB1342 or NMB0947 or NMB0957 or NMB1341 or NMB1344.
- H(+) + [Dihydrolipoyllysine-residue acetyltransferase] S-acetyldihydrolipoyllysine + Thiamine diphosphate <=> 2-Hydroxyethyl-ThPP + Enzyme N6-(lipoyl)lysine in the intracellular. R03270 (EC 1.2.4.1), encoded by NMB1341 or NMB0947 or NMB0957 or NMB1342 or NMB1344.
- H(+) + H(+) + pyruvate + Thiamine diphosphate <=> CO(2) + 2-Hydroxyethyl-ThPP in the intracellular. pyruvate:thiamin diphosphate acetaldehydetransferase (decarboxylating) (EC 1.2.4.1, 2.2.1.6, 4.1.1.1), encoded by NMB1341 or NMB1576 or NMB1577 or NMB0947 or NMB0957 or NMB1342 or NMB1344 or MetaCyc_GHGG_1379_MONOMER.
- H(+) + CO(2) + reduced ferredoxin + acetyl-CoA(4-) <=> CoA + oxidized ferredoxin + pyruvate in the intracellular. pyruvate:ferredoxin 2-oxidoreductase (CoA-acetylating) (EC 1.2.7.-, 1.2.7.1), encoded by NMB0947 or NMB0957 or NMB1341 or NMB1342 or NMB1344.
- pyruvate + ATP <=> H(+) + ADP + phosphoenolpyruvate in the intracellular. ATP:pyruvate 2-O-phosphotransferase (EC 2.7.1.40), encoded by NMB0089 or NMB1307 or NMB0618 or MetaCyc_GHGG_95_MONOMER.
- H2O + phosphoenolpyruvate <=> 2-phospho-D-glycerate in the intracellular. 2-phospho-D-glycerate hydro-lyase (phosphoenolpyruvate-forming) (EC 4.2.1.11), encoded by NMB1285 or MetaCyc_GHGG_1323_MONOMER.
- 3-phospho-D-glycerate <=> 2-phospho-D-glycerate in the intracellular. 2-Phospho-D-glycerate 2,3-phosphomutase (EC 5.4.2.1, 5.4.2.4), encoded by MetaCyc_GHGG_1652_MONOMER.
- CO(2) + ADP + phosphoenolpyruvate <=> ATP + oxaloacetate in the intracellular. ATP:oxaloacetate carboxy-lyase (transphosphorylating;phosphoenolpyruvate-forming) (EC 4.1.1.49), encoded by NMB2061.
- H(+) + oxaloacetate + GTP <=> CO(2) + GDP(2-) + phosphoenolpyruvate in the intracellular. GTP:oxaloacetate carboxy-lyase (adding GTP;phosphoenolpyruvate-forming) (EC 4.1.1.32), encoded by NMB2061.
- H(+) + CO(2) + phosphoenolpyruvate + IDP <=> ITP(3-) + oxaloacetate in the intracellular. ITP:oxaloacetate carboxy-lyase (adding ITP; phosphoenolpyruvate-forming) (EC 4.1.1.32, 4.1.1.49), encoded by NMB2061.
- H(+) + NADH(2-) + pyruvate <=> (S)-lactate + NAD(+) in the intracellular. (S)-Lactate:NAD+ oxidoreductase (EC 1.1.1.27), encoded by NMB1377.
- H2O + acetaldehyde + NAD(+) <=> 2 H(+) + NADH(2-) + acetate in the intracellular. Acetaldehyde:NAD+ oxidoreductase (EC 1.17.1.4, 1.2.1.18, 1.2.1.19, 1.2.1.21, 1.2.1.22, 1.2.1.24, 1.2.1.28, 1.2.1.3, 1.2.1.31, 1.2.1.32, 1.2.1.36, 1.2.1.39, 1.2.1.41, 1.2.1.46, 1.2.1.47, 1.2.1.48, 1.2.1.5, 1.2.1.69, 1.2.1.8, 1.5.1.12), encoded by MetaCyc_GHGG_1391_MONOMER.
- diphosphate(3-) + AMP + acetyl-CoA(4-) <=> CoA + acetate + ATP in the intracellular. Acetate:CoA ligase (AMP-forming) (EC 6.2.1.1), encoded by MetaCyc_GHGG_1596_MONOMER.
- H2O + D-fructofuranose 1,6-bisphosphate(4-) <=> beta-D-fructofuranose 6-phosphate(2-) + phosphate in the intracellular. D-Fructose-1,6-bisphosphate 1-phosphohydrolase (EC 3.1.3.11), encoded by NMB1060 or MetaCyc_GHGG_1097_MONOMER.
- beta-D-fructofuranose 6-phosphate(2-) <=> alpha-D-glucose 6-phosphate(2-) in the intracellular. alpha-D-Glucose 6-phosphate ketol-isomerase (EC 5.3.1.9), encoded by NMB0334 or NMB1388 or MetaCyc_GHGG_355_MONOMER or MetaCyc_GHGG_1426_MONOMER.
- alpha-D-glucose 6-phosphate(2-) <=> alpha-D-glucose 1-phosphate(2-) in the intracellular. alpha-D-Glucose 1-phosphate 1,6-phosphomutase (EC 5.4.2.10, 5.4.2.2, 5.4.2.5, 5.4.2.6, 5.4.2.8), encoded by NMB0790 or MetaCyc_GHGG_821_MONOMER.
- alpha-D-glucose 6-phosphate(2-) <=> beta-D-glucose 6-phosphate(2-) in the intracellular. alpha-D-Glucose 6-phosphate ketol-isomerase (EC 5.1.3.15, 5.3.1.9), encoded by NMB0334 or NMB1388.
- beta-D-fructofuranose 6-phosphate(2-) <=> beta-D-glucose 6-phosphate(2-) in the intracellular. D-glucose-6-phosphate aldose-ketose-isomerase (EC 5.3.1.9), encoded by NMB0334 or NMB1388 or MetaCyc_GHGG_355_MONOMER or MetaCyc_GHGG_1426_MONOMER.
- H(+) + beta-D-glucose 6-phosphate(2-) + ADP <=> beta-D-glucose + ATP in the intracellular. ATP:beta-D-glucose 6-phosphotransferase (EC 2.7.1.1, 2.7.1.2), encoded by NMB1390 or MetaCyc_GHGG_1428_MONOMER.
- beta-D-glucose <=> alpha-D-glucose in the intracellular. D-glucose 1-epimerase (EC 5.1.3.3), encoded by NMB0389.
- H(+) + alpha-D-glucose 6-phosphate(2-) + ADP <=> ATP + alpha-D-glucose in the intracellular. ATP:alpha-D-glucose 6-phosphotransferase (EC 2.7.1.1, 2.7.1.2), encoded by NMB1390.
- H2O + alpha-D-glucose 6-phosphate(2-) <=> phosphate + alpha-D-glucose in the intracellular. alpha-D-Glucose 6-phosphate phosphohydrolase (EC 3.1.3.9), encoded by NMB1390.
- an oligophosphate + alpha-D-glucose <=> an oligophosphate + alpha-D-glucose 6-phosphate(2-) in the intracellular. Polyphosphate:D-glucose 6-phosphotransferase (EC 2.7.1.63), encoded by NMB1390.
- beta-D-glucose + an oligophosphate <=> an oligophosphate + beta-D-glucose 6-phosphate(2-) in the intracellular. Polyphosphate:D-glucose 6-phosphotransferase (EC 2.7.1.63), encoded by NMB1390.
- H(+) + AMP + beta-D-glucose 6-phosphate(2-) <=> beta-D-glucose + ADP in the intracellular. ADP:D-glucose 6-phosphotransferase (EC 2.7.1.147), encoded by NMB1390.
- H(+) + AMP + alpha-D-glucose 6-phosphate(2-) <=> ADP + alpha-D-glucose in the intracellular. ADP:D-glucose 6-phosphotransferase (EC 2.7.1.147), encoded by NMB1390.
- H(+) + D-fructofuranose 1,6-bisphosphate(4-) + ADP <=> ATP + beta-D-fructofuranose 6-phosphate(2-) in the intracellular. ATP:D-fructose-6-phosphate 1-phosphotransferase (EC 2.7.1.11), encoded by NMB1060.
- H(+) + AMP + D-fructofuranose 1,6-bisphosphate(4-) <=> ADP + beta-D-fructofuranose 6-phosphate(2-) in the intracellular. ADP:D-fructose-6-phosphate 1-phosphotransferase (EC 2.7.1.146), encoded by NMB1060.
- 3-phosphonato-D-glyceroyl phosphate(4-) + ADP <=> 3-phospho-D-glycerate + ATP in the intracellular. ATP:3-phospho-D-glycerate 1-phosphotransferase (EC 2.7.2.3), encoded by NMB0010 or MetaCyc_GHGG_10_MONOMER.